Clostridium beijerinckii NCIMB 8052 (jmcamza/biotech-strains-gems): Carbohydrates and related molecules
Organism: Clostridium beijerinckii NCIMB 8052
10 reactions and 8 genes.
The model file names no subsystems; reactions are grouped by the subsystem or pathway that their identifiers have in BiGG, VMH, KEGG or MetaCyc, so a group may be only a fragment of its pathway.

1. Alpha amylase, EC 3.2.1.1
   Starch → Dextrin  (extracellular space)
   Genes: KDJ94_RS03685

2. Arabinose reductase, EC 1.1.1.2, 1.1.1.21
   L-Arabinose + H+ + Nicotinamide adenine dinucleotide phosphate - reduced ⇌ Nicotinamide adenine dinucleotide phosphate + L Arabinitol  (cytosol)
   Genes: KDJ94_RS18480

3. Beta glucosidase  cellobiose, EC 3.2.1.21, 3.2.1.74
   H2O + Cellobiose → 2 D-Glucose  (extracellular space)
   Genes: KDJ94_RS14960

4. Beta glucosidase  methyl alpha D glucoside, EC 3.2.1.21
   H2O + Alpha Methyl D glucoside → D-Glucose + Methanol  (extracellular space)
   Genes: KDJ94_RS14960

5. Beta glucosidase, EC 3.2.1.21
   H2O + Beta Methylglucoside → D-Glucose + Methanol  (extracellular space)
   Genes: KDJ94_RS14960

6. Glyoxalate carboligase, EC 4.1.1.47
   2 Glyoxylate + H+ → CO2 + 2 Hydroxy 3 oxopropanoate  (cytosol)

7. 2 hydroxy 3 oxopropionate reductase  NAD, EC 1.1.1, 1.1.1.60
   (R)-Glycerate + Nicotinamide adenine dinucleotide ⇌ H+ + Nicotinamide adenine dinucleotide - reduced + 2 Hydroxy 3 oxopropanoate  (cytosol)
   Genes: WP_011968645.1

8. Alpha N arabinofuranosidase
   3 H2O + Alpha L Arabinan → 3 L-Arabinose  (extracellular space)
   Genes: arfA

9. Maltodextrin glucosidase  dextrin
   2 H2O + Dextrin → 2 D-Glucose  (cytosol)
   Genes: KDJ94_RS04055

10. Salicin 6 phosphate glucohydrolase, EC 3.2.1.86
   H2O + Salicin 6-phosphate → D-Glucose 6-phosphate + 2 Hydroxymethyl phenol  (cytosol)
   Genes: KDJ94_RS20920 or KDJ94_RS21195